Beta-alanine metabolism in Saccharomyces cerevisiae S288C
Subsystem of The Consensus Genome-Scale Metabolic Model of Yeast (vttresearch/Comp2GPR), a genome-scale metabolic model of Saccharomyces cerevisiae S288C. It holds 4 reactions and 2 genes.

- 3-aminopropanal + H2O + NAD => beta-alanine + 2 H+ + NADH in the cytoplasm. aldehyde dehydrogenase (3-aminopropanal, NAD) (EC 1.2.1.3), encoded by ALD2 [YMR170C] or ALD3 [YMR169C]. PMID 12586697.
- 2-oxoglutarate + beta-alanine <=> L-glutamate + 3-oxopropanoate in the cytoplasm. beta-alanine:2-oxoglutarate aminotransferase (EC 2.6.1.19, 2.6.1.55), no gene assigned. metabolites observed in metabolomics data (PR #156)
- CoA + NAD + 3-oxopropanoate => acetyl-CoA + CO2 + NADH in the cytoplasm. 3-Oxopropanoate:NAD+ oxidoreductase (decarboxylating, CoA-acetylating) (EC 1.2.1.-, 1.2.1.18, 1.2.1.27), no gene assigned. metabolites observed in metabolomics data (PR #156)
- CoA + NADP(+) + 3-oxopropanoate => acetyl-CoA + CO2 + NADPH in the cytoplasm. 3-Oxopropanoate:NADP+ oxidoreductase (decarboxylating, CoA-acetylating) (EC 1.2.1.-, 1.2.1.18), no gene assigned. metabolites observed in metabolomics data (PR #156)